AGORA2 Streptococcus pneumoniae SP195: Cholesterol metabolism
Organism: Streptococcus pneumoniae SP195
3 reactions and 2 genes.

reaction | equation | compartment | EC | gene rule | PMID
DMATT: Dimethylallyltranstransferase | Dimethylallyl diphosphate + Isopentenyl diphosphate → Geranyl diphosphate + Diphosphate | cytosol | 2.5.1.1 | unknown genes and SP195_RS08670 | -
GRTT: Geranyltranstransferase | Geranyl diphosphate + Isopentenyl diphosphate → Farnesyl diphosphate + Diphosphate | cytosol | 2.5.1.10 | unknown gene and SP195_RS08670 and unknown genes | -
FT: Farnesyltranstransferase (Trans, Trans, Cis-Geranylgeranyl Diphosphate-Generating) | Farnesyl diphosphate + Isopentenyl diphosphate → Diphosphate + trans,trans,cis-Geranylgeranyl diphosphate | cytosol | 2.5.1.- | SP195_RS11685 | -